5'-Deoxyadenosine salvage in Arabidopsis thaliana
Subsystem of Model Exported from COBRA Toolbox (emilpaulitz/PCM), a genome-scale metabolic model of Arabidopsis thaliana. It holds 3 reactions and 1 gene.

1. 5'-Deoxyadenosine phosphorylase (phosph_5dAdo_h)
   Orthophosphate + 2 H+, proton + 5'-Deoxyadenosine -> Adenine + 5-Deoxyribose-1-phosphate  (chloroplast)
   Genes: AT5G53850

2. D-5-Deoxyribose 1-phosphate isomerase (isom_dR1P_h)
   5-Deoxyribose-1-phosphate -> 5-Deoxy-D-ribulose 1-phosphate  (chloroplast)
   Genes: AT5G53850

3. 5-deoxy-D-ribulose 1-phosphate acetaldehyde-lyase (glycerone-phosphate-forming) (R12612), EC 4.1.2.62
   5-Deoxy-D-ribulose 1-phosphate <-> 2 H+, proton + Dihydroxyacetone phosphate + Acetaldehyde  (chloroplast)
   Genes: AT5G53850